One subsystem of iAB965 (AJBones/PhD-Models), a genome-scale metabolic model of an organism or community that the file does not name: 11 reactions and 19 genes.

1. 4-alpha-glucanotransferase, EC 2.4.1.25
   Maltose + Maltotriose => D-Glucose + Maltotetraose  (cytoplasm)
   Genes: gp_Cbei___ZERO____EIGHT____SIX____FOUR__ or gp_Cbei___ZERO____TWO____THREE____THREE__

2. maltose-6'-phosphate glucosidase
   H2O + Maltose 6-phosphate <=> D-Glucose 6-phosphate + D-Glucose  (cytoplasm)
   Genes: gp_Cbei___FOUR____NINE____EIGHT____FOUR__ or gp_Cbei___FIVE____ZERO____ONE____EIGHT__

3. Sucrose 6-phosphate fructohydrolase, EC 3.2.1.26
   H2O + Sucrose 6-phosphate <=> D-Fructose + D-Glucose 6-phosphate  (cytoplasm)
   Genes: gp_Cbei___THREE____EIGHT____SEVEN____SEVEN__ or gp_Cbei___FIVE____ZERO____ONE____ZERO__ or gp_Cbei___THREE____SEVEN____SEVEN____THREE__

4. beta-D-Glucoside glucohydrolase
   Cellobiose + H2O => 2 D-Glucose  (cytoplasm)
   Genes: gp_Cbei___THREE____EIGHT____ONE____FOUR__ or gp_Cbei___FOUR____FIVE____SIX____SIX__

5. 1,4-beta-D-Glucan glucohydrolase
   Cellulose + H2O => D-Glucose  (cytoplasm)
   Genes: gp_Cbei___THREE____EIGHT____ONE____FOUR__ or gp_Cbei___FOUR____FIVE____SIX____SIX__

6. maltose glucohydrolase, EC 3.2.1.20
   H2O + Maltose => 2 D-Glucose  (cytoplasm)
   Genes: gp_Cbei___FOUR____SIX____FIVE____FIVE__ or gp_Cbei___FOUR____SIX____FIVE____THREE__ or gp_Cbei___ONE____FOUR____FOUR____THREE__

7. alpha,alpha-Trehalose-6-phosphate phosphoglucohydrolase, EC 3.2.1.122, 3.2.1.93
   H2O + alpha,alpha-Trehalose 6-phosphate => D-Glucose 6-phosphate + D-Glucose  (cytoplasm)
   Genes: gp_Cbei___TWO____THREE____TWO____ONE__

8. 1,4-alpha-D-Glucan:orthophosphate alpha-D-glucosyltransferase
   2 Phosphate + 2 Starch => 2 Amylose + 2 D-Glucose 1-phosphate  (cytoplasm)
   Genes: gp_Cbei___ZERO____EIGHT____SIX____FIVE__ or gp_Cbei___FOUR____NINE____ZERO____SEVEN__

9. 1,4-alpha-D-Glucan:1,4-alpha-D-glucan
   2 Amylose => Starch  (cytoplasm)
   Genes: gp_Cbei___FOUR____NINE____ZERO____NINE__

10. ATP:alpha-D-glucose-1-phosphate adenyltransferase, EC 2.7.7.27
   ATP + D-Glucose 1-phosphate + H+ => ADP-glucose + Diphosphate  (cytoplasm)
   Genes: gp_Cbei___FOUR____NINE____ZERO____FOUR__ or gp_Cbei___FOUR____NINE____ZERO____FIVE__

11. ADP-glucose:1,4-alpha-D-glucan 4-alpha-D-glucosyltransferase
   ADP-glucose => ADP + Amylose + H+  (cytoplasm)
   Genes: gp_Cbei___FOUR____NINE____ZERO____EIGHT__

Genes: gp_Cbei___ZERO____EIGHT____SIX____FOUR__, gp_Cbei___ZERO____TWO____THREE____THREE__, gp_Cbei___THREE____EIGHT____ONE____FOUR__, gp_Cbei___FOUR____FIVE____SIX____SIX__, gp_Cbei___THREE____EIGHT____SEVEN____SEVEN__, gp_Cbei___FIVE____ZERO____ONE____ZERO__, gp_Cbei___THREE____SEVEN____SEVEN____THREE__, gp_Cbei___ZERO____EIGHT____SIX____FIVE__, gp_Cbei___FOUR____NINE____ZERO____SEVEN__, gp_Cbei___FOUR____NINE____ZERO____FOUR__, gp_Cbei___FOUR____NINE____ZERO____FIVE__, gp_Cbei___FOUR____NINE____ZERO____NINE__, gp_Cbei___FOUR____SIX____FIVE____FIVE__, gp_Cbei___FOUR____SIX____FIVE____THREE__, gp_Cbei___ONE____FOUR____FOUR____THREE__, gp_Cbei___FOUR____NINE____EIGHT____FOUR__, gp_Cbei___FIVE____ZERO____ONE____EIGHT__, gp_Cbei___FOUR____NINE____ZERO____EIGHT__, gp_Cbei___TWO____THREE____TWO____ONE__

Subsystem: Starch and sucrose metabolism